A KEGG organism pathway
Organism: Neisseria meningitidis G2136 (serogroup B) (Prokaryotes > Bacteria > Betaproteobacteria > Neisseria)
Genes are placed on KEGG's reference pathway by orthology. The organism may not use every step.
Only part of this genome's gene assignments is listed here.

## Reactions
  Acyl phosphate + sn-Glycerol 3-phosphate => 1-Acyl-sn-glycerol 3-phosphate. Acyl phosphate + sn-Glycerol 3-phosphate <=> 1-Acyl-sn-glycerol 3-phosphate + Orthophosphate (R12241, EC 2.3.1.275). Catalysed by acyl phosphate:glycerol-3-phosphate acyltransferase: NMBG2136_1011.
  1,2-Diacyl-sn-glycerol => Phosphatidate. ATP + 1,2-Diacyl-sn-glycerol <=> ADP + Phosphatidate (R02240, EC 2.7.1.107). Catalysed by diacylglycerol kinase (ATP): NMBG2136_1429.
  D-Glycerate => 2-Phospho-D-glycerate. D-Glycerate + ATP <=> 2-Phospho-D-glycerate + ADP (R08572, EC 2.7.1.165). Catalysed by glycerate 2-kinase: NMBG2136_1175.
  Acyl-[acyl-carrier protein] => Acyl phosphate. Acyl-[acyl-carrier protein] + Orthophosphate <=> Acyl phosphate + Acyl-carrier protein (R12240, EC 2.3.1.274). Catalysed by phosphate acyltransferase: plsX (NMBG2136_0308).

This pathway is Glycerolipid metabolism - Neisseria meningitidis G2136 (serogroup B).
KEGG pathway nmd00561
Class: Metabolism > Lipid metabolism
